Selenocompound metabolism in Gardnerella vaginalis
Subsystem of 2702.338 (emmamglass/bacterialvaginosis_interactions), a genome-scale metabolic model of Gardnerella vaginalis. It holds 4 reactions and 11 genes.
The model file names no subsystems; reactions are grouped by the subsystem or pathway that their identifiers have in BiGG, VMH, KEGG or MetaCyc, so a group may be only a fragment of its pathway.
Gene identifiers with a prefix, such as gva:HMPREF0424_0934, appear to be sequence matches in KEGG and can belong to other species.

reaction | equation | compartment | EC | gene rule | PMID
5-methyltetrahydropteroyltri-L-glutamate:L-selenohomocysteine Se-methyltransferase | Selenohomocysteine + 5-Methyltetrahydropteroyltri-L-glutamate ⇌ Selenomethionine + Tetrahydropteroyltri-L-glutamate | cytosol | 2.1.1.13, 2.1.1.14 | gva:HMPREF0424_0934 or daa:AKL17_2636 | -
ATP:selenate adenylyltransferase | Selenate + ATP ⇌ PPi + Adenylylselenate | cytosol | 2.7.7.4 | gak:X907_0578 or rpe:RPE_1761 or pmob:HG718_01310 or abq:ABAZ39_06030 or azt:TSH58p_03810 | -
Hydrogen selenide:NADP+ oxidoreductase | Selenite + 3 NADPH + 4 H+ ⇌ 3 H2O + 3 NADP + Selenide | cytosol | 1.8.1.-, 1.8.1.9 | tpr:Tpau_2496 or ffa:FFWV33_10370 or sfu:Sfum_3874 or gva:HMPREF0424_0054 | -
methaneselenol:NADP+ oxidoreductase | Methylselenic acid + 2 NADPH + 3 H+ ⇌ Methaneselenol + 2 H2O + 2 NADP | cytosol | 1.8.1.9 | tpr:Tpau_2496 or ffa:FFWV33_10370 or sfu:Sfum_3874 or gva:HMPREF0424_0054 | -